189518.3 (emmamglass/PATHGENN): Chlorocyclohexane and chlorobenzene degradation
Organism: Leptospira interrogans serovar Lai str. 56601
5 reactions and 6 genes.
The model file names no subsystems; reactions are grouped by the subsystem or pathway that their identifiers have in BiGG, VMH, KEGG or MetaCyc, so a group may be only a fragment of its pathway.
The model names genes by KEGG entries, such as shy:SHJG_7349. These are probably homologs, not this organism's own genes.

- Chloroacetic acid + H2O ⇌ Cl- + Glycolate + H+ in the cytosol. Chloroacetic acid halidohydrolase (EC 3.8.1.2, 3.8.1.3), encoded by shy:SHJG_7349 or lil:LA_0080 or lil:LA_0537 or lil:LA_1476.
- 2,4,5-Trichloro-2,5-cyclohexadiene-1-ol + H2O ⇌ 2,5-Dichloro-2,5-cyclohexadiene-1,4-diol + H+ + Cl- in the cytosol. LINB2-RXN (EC 3.8.1.5), encoded by rhoz:GXP67_10580 or asd:AS9A_0181.
- 1,3,4,6-Tetrachloro-1,4-cyclohexadiene + H2O ⇌ H+ + Cl- + 2,4,5-Trichloro-2,5-cyclohexadiene-1-ol in the cytosol. 1,3,4,6-Tetrachloro-1,4-cyclohexadiene chlorohydrolase (EC 3.8.1.5), encoded by rhoz:GXP67_10580 or asd:AS9A_0181.
- beta-BHC + H2O ⇌ beta-2,3,4,5,6-Pentachlorocyclohexanol + H+ + Cl- in the cytosol. beta-hexachlorocyclohexane halidohydrolase (EC 3.8.1.5), encoded by rhoz:GXP67_10580 or asd:AS9A_0181.
- H2O + beta-2,3,4,5,6-Pentachlorocyclohexanol ⇌ beta-2,3,5,6-Tetrachloro-1,4-cyclohexanediol + H+ + Cl- in the cytosol. beta-2,3,4,5,6-Pentachlorocyclohexanol halidohydrolase (EC 3.8.1.5), encoded by rhoz:GXP67_10580 or asd:AS9A_0181.

Genes: shy:SHJG_7349, lil:LA_0080, lil:LA_0537, lil:LA_1476, rhoz:GXP67_10580, asd:AS9A_0181